One subsystem of AGORA2 Streptococcus mutans B, a genome-scale metabolic model of Streptococcus mutans B, version 2.01: 9 reactions and 16 genes.

reaction | equation | compartment | EC | gene rule | PMID
2-Hydroxybutyrate:NAD+ Oxidoreductase | 2-Hydroxybutyrate + NAD+ ⇌ 2-Oxobutanoate + H+ + NADH | cytosol | 1.1.1.27 | I6L88_RS03870 [WP_002262228.1] or SMU95_RS02340 | -
2-Oxobutanoate formate lyase | 2-Oxobutanoate + CoA → Formate + Propanoyl-CoA | cytosol | 2.3.1.54 | SMU95_RS03380 or SMU95_RS05960 | -
Phosphate acetyltransferase | phosphate + Propanoyl-CoA → CoA + Propanoyl phosphate | cytosol | 2.3.1.8 | WP_002282168.1 or SMU95_RS09305 | -
Propionate kinase | ADP + Propanoyl phosphate ⇌ ATP + Propionate | cytosol | 2.7.2.1 | SMU95_RS01805 or WP_002265895.1 or WP_002277691.1 or SMU95_RS04045 | -
S 2 Methyl 3 oxopropanoyl CoA pyruvate carboxyltransferase | (S)-methylmalonyl-CoA(5-) + Pyruvate ⇌ Oxaloacetate + Propanoyl-CoA | cytosol | - | SMU95_RS05505 or WP_002277671.1 | -
Malonyl CoA pyruvate carboxytransferase | Malonyl-CoA + Pyruvate ⇌ Acetyl-CoA + Oxaloacetate | cytosol | - | SMU95_RS05505 or WP_002277671.1 | -
Acetoacetyl Coenzyme A:Acetate Coa-Transferase | Acetoacetate + ATP + CoA → Acetoacetyl-CoA + AMP + Diphosphate | cytosol | 6.2.1.16 | unknown gene and SMU95_RS04160 | -
ATP:branched-chain-fatty-acid 1-phosphotransferase | ATP + H+ + Isobutyrate, 2-Methylpropanoate ⇌ 2-Methylpropanoyl phosphate + ADP | cytosol | - | WP_002264078.1 | -
3-Oxopropanoate:NADP+ oxidoreductase (decarboxylating, CoA-acetylating) | CoA + 3-oxopropanoate + NADP+ ⇌ H+ + Malonyl-CoA + NADPH | cytosol | - | WP_002305228.1 or SMU95_RS07395 | -

Genes: I6L88_RS03870, SMU95_RS02340, SMU95_RS04160, WP_002264078.1, SMU95_RS05505, WP_002277671.1, WP_002305228.1, SMU95_RS07395, SMU95_RS03380, SMU95_RS05960, SMU95_RS01805, WP_002265895.1, WP_002277691.1, SMU95_RS04045, WP_002282168.1, SMU95_RS09305

Subsystem: Propanoate metabolism